# Metabolic pathways - Plutella xylostella (diamondback moth) (part 7 of 9)
KEGG pathway pxy01100
Organism: Plutella xylostella (diamondback moth) (Eukaryotes > Animals > Insects > Lepidoptera)
Genes are placed on KEGG's reference pathway by orthology. The organism may not use every step.

[Further reactions]
  UMP <=> Uridine. UTP + Uridine <=> UDP + UMP (R00967). Catalysed by uridine kinase: l(2)k01209, Uck.
  UMP <=> Uridine. GTP + Uridine <=> GDP + UMP (R00968, EC 2.7.1.48). Catalysed by uridine kinase: l(2)k01209, Uck.
  UMP <=> Uridine. ITP + Uridine <=> IDP + UMP (R00970). Catalysed by uridine kinase: l(2)k01209, Uck.
  UMP <=> Uridine. dGTP + Uridine <=> dGDP + UMP (R01880). Catalysed by uridine kinase: l(2)k01209, Uck.
  UMP <=> Uridine. dTTP + Uridine <=> dTDP + UMP (R02097). Catalysed by uridine kinase: l(2)k01209, Uck.
  UMP <=> Uridine. dCTP + Uridine <=> dCDP + UMP (R02327). Catalysed by uridine kinase: l(2)k01209, Uck.
  UMP <=> Uridine. dUTP + Uridine <=> dUDP + UMP (R02332). Catalysed by uridine kinase: l(2)k01209, Uck.
  Riboflavin <=> FMN. FMN + H2O <=> Riboflavin + Orthophosphate (R00548, EC 3.1.3.2). Catalysed by low molecular weight phosphotyrosine protein phosphatase: 105392669; lysosomal acid phosphatase: 105381296, 119691292.
  Thiamin diphosphate <=> Thiamin triphosphate. Thiamin diphosphate + ADP <=> Thiamin triphosphate + AMP (R11319, EC 2.7.4.3). Catalysed by adenylate kinase: 105385162, 105385163, 105389849, Ak2, 105398676.
  1-Phosphatidyl-D-myo-inositol <=> Inositol 1-phosphate. 1-Phosphatidyl-D-myo-inositol + H2O <=> Inositol 1-phosphate + 1,2-Diacyl-sn-glycerol (R03332, EC 3.1.4.11). Catalysed by phosphatidylinositol phospholipase C, gamma-1: sl; phosphatidylinositol phospholipase C, beta: norpA; phosphatidylinositol phospholipase C, epsilon: 105386068.
  Inositol 1-phosphate <=> myo-Inositol. Inositol 1-phosphate + H2O <=> myo-Inositol + Orthophosphate (R01185, EC 3.1.3.25). Catalysed by myo-inositol-1(or 4)-monophosphatase: LOC105390408.
  myo-Inositol <=> 2,4,6/3,5-Pentahydroxycyclohexanone. myo-Inositol + NAD+ <=> 2,4,6/3,5-Pentahydroxycyclohexanone + NADH + H+ (R01183, EC 1.1.1.18). Catalysed by myo-inositol 2-dehydrogenase / D-chiro-inositol 1-dehydrogenase: LOC105397960 (105397960).
  myo-Inositol + CDP-diacylglycerol <=> 1-Phosphatidyl-D-myo-inositol. CDP-diacylglycerol + myo-Inositol <=> CMP + 1-Phosphatidyl-D-myo-inositol (R01802, EC 2.7.8.11). Catalysed by CDP-diacylglycerol--inositol 3-phosphatidyltransferase: Pis (105386874).
  1-Phosphatidyl-D-myo-inositol <=> 1-Phosphatidyl-1D-myo-inositol 3-phosphate. 1-Phosphatidyl-1D-myo-inositol 3-phosphate + H2O <=> 1-Phosphatidyl-D-myo-inositol + Orthophosphate (R03363, EC 3.1.3.67). Catalysed by phosphatidylinositol-3,4,5-trisphosphate 3-phosphatase and dual-specificity protein phosphatase PTEN: Pten (105395096).
  1-Phosphatidyl-D-myo-inositol <=> 1-Phosphatidyl-1D-myo-inositol 4-phosphate. 1-Phosphatidyl-1D-myo-inositol 4-phosphate + H2O <=> 1-Phosphatidyl-D-myo-inositol + Orthophosphate (R11680, EC 3.1.3.-). Catalysed by phosphatidylinositol 4-phosphatase: Sac1 (105386273); phosphatidylinositol 4-phosphatase: LOC105390504 (105390504).
  1-Phosphatidyl-1D-myo-inositol 4-phosphate <=> 1-Phosphatidyl-D-myo-inositol 4,5-bisphosphate. 1-Phosphatidyl-D-myo-inositol 4,5-bisphosphate + H2O <=> 1-Phosphatidyl-1D-myo-inositol 4-phosphate + Orthophosphate (R04404, EC 3.1.3.36). Catalysed by inositol polyphosphate 5-phosphatase INPP5B/F: Ocrl (105381791); inositol polyphosphate 5-phosphatase INPP5E: INPP5E (119691540); synaptojanin: Synj (105397137).
  (GlcN)1 (Ino(acyl)-P)1 (Man)3 (EtN)1 (P)1 <=> (GlcN)1 (Ino(acyl)-P)1 (Man)4 (EtN)1 (P)1. Dolichyl phosphate D-mannose + G00149 <=> Dolichyl phosphate + G00140 (R07129, EC 2.4.1.-). Catalysed by GPI mannosyltransferase 4: PIG-Z (105390221).
  (GlcN)1 (Ino(acyl)-P)1 (Man)4 (EtN)1 (P)1 <=> (GlcN)1 (Ino(acyl)-P)1 (Man)4 (EtN)2 (P)2. Phosphatidylethanolamine + G00140 <=> 1,2-Diacyl-sn-glycerol + G00141 (R05923, EC 2.7.-.-). Catalysed by GPI ethanolamine phosphate transferase 2/3 subunit F: PIG-F; GPI ethanolamine phosphate transferase 3 subunit O: PIG-O.
  (GlcN)1 (Ino(acyl)-P)1 (Man)4 (EtN)2 (P)2 <=> (GlcN)1 (Ino(acyl)-P)1 (Man)4 (EtN)3 (P)3. Phosphatidylethanolamine + G00141 <=> 1,2-Diacyl-sn-glycerol + G00151 (R05924, EC 2.7.-.-). Catalysed by GPI ethanolamine phosphate transferase 2/3 subunit F: PIG-F; ethanolamine phosphate transferase 2 subunit G: PIG-G.
  2-Polyprenyl-6-methoxy-1,4-benzoquinone <=> 2-Polyprenyl-3-methyl-6-methoxy-1,4-benzoquinone. 2-Polyprenyl-6-methoxy-1,4-benzoquinone + S-Adenosyl-L-methionine <=> 2-Polyprenyl-3-methyl-6-methoxy-1,4-benzoquinone + S-Adenosyl-L-homocysteine (R08774). Catalysed by 2-methoxy-6-polyprenyl-1,4-benzoquinol methylase: Coq5.
  2-Polyprenyl-3-methyl-6-methoxy-1,4-benzoquinone <=> 2-Polyprenyl-3-methyl-5-hydroxy-6-methoxy-1,4-benzoquinone. 2-Polyprenyl-3-methyl-6-methoxy-1,4-benzoquinone + Reduced acceptor + Oxygen <=> 2-Polyprenyl-3-methyl-5-hydroxy-6-methoxy-1,4-benzoquinone + Acceptor + H2O (R08775, EC 1.14.13.-). Catalysed by 3-demethoxyubiquinol 3-hydroxylase: Coq7.
  L-Homocysteine <=> L-Methionine. S-Methyl-L-methionine + L-Homocysteine <=> 2 L-Methionine (R11063, EC 2.1.1.10). Catalysed by homocysteine S-methyltransferase: LOC105386149 (105386149).
  Sucrose <=> D-Glucose + D-Fructose. Sucrose + H2O <=> D-Fructose + D-Glucose (R00801, EC 3.2.1.20). Catalysed by alpha-glucosidase: 105385576, 105386630; lysosomal alpha-glucosidase: LOC125488486 (125488486).
  alpha,alpha-Trehalose <=> D-Glucose. alpha,alpha-Trehalose + H2O <=> 2 D-Glucose (R00010, EC 3.2.1.28). Catalysed by alpha,alpha-trehalase: Treh-2 (105386504), 105388534, 125488435.
  UDP-glucose <=> alpha,alpha'-Trehalose 6-phosphate. UDP-glucose + alpha-D-Glucose 6-phosphate <=> UDP + alpha,alpha'-Trehalose 6-phosphate (R02737, EC 2.4.1.15). Catalysed by trehalose 6-phosphate synthase/phosphatase: Tps1 (105384687).
  alpha,alpha'-Trehalose 6-phosphate <=> alpha,alpha-Trehalose. alpha,alpha'-Trehalose 6-phosphate + H2O <=> alpha,alpha-Trehalose + Orthophosphate (R02778, EC 3.1.3.12). Catalysed by trehalose 6-phosphate synthase/phosphatase: Tps1.
  UDP-glucuronate <=> D-Glucuronate. UDP-glucuronate + H2O <=> UDP + D-Glucuronate (R08615, EC 2.4.1.17). Catalysed by glucuronosyltransferase: 105380069, 105380880, Ugt2, 105383038, 105383040, 105383409, 105383937, 105388828, 105389450, 105389540, UGT46A2, 105391951, 105392894, 105393144, 105393312, 105393944, 105393950, UGT47A1, 119690826, 119691229, 119693312, 125489855.
  D-Glucuronolactone <=> D-Glucarate. D-Glucuronolactone + NAD+ + 2 H2O <=> D-Glucarate + NADH + H+ (R02957, EC 1.2.1.3). Catalysed by aldehyde dehydrogenase (NAD+): 105382838, Aldh; aldehyde dehydrogenase family 7 member A1: Aldh7A1.
  L-Arabitol <=> L-Arabinose. L-Arabitol + NAD+ <=> L-Arabinose + NADH + H+ (R01758, EC 1.1.1.21). Catalysed by aldehyde reductase: LOC105389975 (105389975).
  L-Arabitol <=> L-Arabinose. L-Arabitol + NADP+ <=> L-Arabinose + NADPH + H+ (R01759, EC 1.1.1.21). Catalysed by aldehyde reductase: LOC105389975.
  (GlcNAc)3 (Man)3 (Asn)1 <=> (GlcNAc)3 (LFuc)1 (Man)3 (Asn)1. GDP-L-fucose + G00014 <=> GDP + G10770 (R09319, EC 2.4.1.68). Catalysed by glycoprotein 6-alpha-L-fucosyltransferase: FucT6.
  (Gal)1 (GlcNAc)3 (LFuc)1 (Man)3 (Asn)1 <=> (Gal)1 (GlcNAc)2 (LFuc)1 (Man)3 (Asn)1. G13057 + H2O <=> N-Acetyl-D-glucosamine + G13058 (R09323, EC 3.2.1.52). Catalysed by hexosaminidase: LOC105386348 (105386348), LOC105391356 (105391356), LOC105391362 (105391362).
  (Gal)1 (GlcNAc)2 (LFuc)1 (Man)3 (Asn)1 <=> (Gal)1 (GlcNAc)2 (LFuc)2 (Man)3 (Asn)1. GDP-L-fucose + G13058 <=> GDP + G13059 (R09324, EC 2.4.1.-). Catalysed by alpha-1,3-fucosyltransferase: 105385799, 105385802, 105386192, 105386194, 105389719, 105390917, 105394244, 119692952, 125490879, 125490926.
  Indole-3-acetaldehyde <=> Indole-3-acetate. Indole-3-acetaldehyde + NAD+ + H2O <=> Indole-3-acetate + NADH + H+ (R02678, EC 1.2.1.3). Catalysed by aldehyde dehydrogenase (NAD+): 105382838, Aldh; aldehyde dehydrogenase family 7 member A1: Aldh7A1.
  Formylanthranilate <=> Anthranilate. Formylanthranilate + H2O <=> Formate + Anthranilate (R00988, EC 3.5.1.9). Catalysed by arylformamidase: 105386122.
  L-Kynurenine <=> 4-(2-Aminophenyl)-2,4-dioxobutanoate. L-Kynurenine + 2-Oxoglutarate <=> 4-(2-Aminophenyl)-2,4-dioxobutanoate + L-Glutamate (R01956, EC 2.6.1.7). Catalysed by kynurenine---oxoglutarate transaminase / cysteine-S-conjugate beta-lyase / glutamine---phenylpyruvate transaminase: Kyat; kynurenine/2-aminoadipate aminotransferase: LOC105390263.
  3-Hydroxyanthranilate <=> Cinnavalininate. 2 3-Hydroxyanthranilate + 4 Oxygen <=> Cinnavalininate + 2 Superoxide + 2 Hydrogen peroxide + 2 H+ (R02670, EC 1.11.1.6). Catalysed by catalase: Cat, LOC105384526, LOC105385725, LOC105385727, 105385751, LOC105386823, LOC105387387, LOC105388915, LOC105394832, LOC105398438, LOC119691251, LOC119691657, 125488565.
  Nicotinate D-ribonucleotide <=> Nicotinate. Nicotinate D-ribonucleotide + Diphosphate + ADP + Orthophosphate <=> Nicotinate + 5-Phospho-alpha-D-ribose 1-diphosphate + ATP + H2O + H+ (R01724, EC 6.3.4.21). Catalysed by nicotinate phosphoribosyltransferase: Naprt (105389287).
  Nicotinate D-ribonucleotide <=> Nicotinate D-ribonucleoside. Nicotinate D-ribonucleotide + H2O <=> Nicotinate D-ribonucleoside + Orthophosphate (R03346, EC 3.1.3.5). Catalysed by 5'-nucleotidase: LOC105389703, Nt5b.
  Nicotinate D-ribonucleoside <=> Nicotinate. Nicotinate D-ribonucleoside + Orthophosphate <=> Nicotinate + alpha-D-Ribose 1-phosphate + H+ (R02295, EC 2.4.2.1). Catalysed by purine-nucleoside phosphorylase: 105393481.
  Nicotinate D-ribonucleotide <=> Nicotinate D-ribonucleoside. Nicotinate D-ribonucleotide + ADP <=> Nicotinate D-ribonucleoside + ATP (R03347, EC 2.7.1.173). Catalysed by nicotinamide/nicotinate riboside kinase: 105392857, 105398755.
  NAD+ <=> Nicotinamide. NAD+ + H2O <=> Nicotinamide + ADP-ribose (R00102, EC 3.2.2.6). Catalysed by NAD(+) hydrolase SARM1: Sarm (105394156).
  NAD+ <=> NADP+. ATP + NAD+ <=> ADP + NADP+ (R00104, EC 2.7.1.23). Catalysed by NAD+ kinase: 105388166, Nadk2 (105391832).
  NAD+ <=> Nicotinamide. NAD+ + Histone N6-acetyl-L-lysine + H2O <=> Nicotinamide + Histone-L-lysine + O-Acetyl-ADP-ribose + H+ (R10633, EC 2.3.1.286). Catalysed by NAD-dependent protein deacetylase sirtuin 2: Sirt2 (105392938); NAD-dependent protein deacetylase sirtuin 5: LOC105382870 (105382870); NAD-dependent protein deacetylase sirtuin 6: Sirt6 (105382799).
  NAD+ <=> Nicotinamide. NAD+ + Protein N6-acetyl-L-lysine + H2O <=> Nicotinamide + Protein lysine + O-Acetyl-ADP-ribose + H+ (R10634, EC 2.3.1.286). Catalysed by NAD-dependent protein deacetylase sirtuin 2: Sirt2; NAD-dependent protein deacetylase sirtuin 5: LOC105382870; NAD-dependent protein deacetylase sirtuin 6: Sirt6.
  NAD+ <=> NADP+. NADPH + NAD+ + H+ <=> NADP+ + NADH + H+ (R13176, EC 7.1.1.1). Catalysed by proton-translocating NAD(P)+ transhydrogenase: LOC105388578 (105388578).
  dGDP <=> dGTP. dGTP + Pyruvate <=> dGDP + Phosphoenolpyruvate (R01858, EC 2.7.1.40). Catalysed by pyruvate kinase: LOC105385900, LOC105395671.
  dGDP <=> dGMP. ATP + dGMP <=> ADP + dGDP (R02090, EC 2.7.4.8). Catalysed by guanylate kinase: 105387125.
  dCDP <=> dCMP. ATP + dCMP <=> ADP + dCDP (R01665, EC 2.7.4.14). Catalysed by UMP-CMP kinase: Dak1.
  Links Enzyme N6-(lipoyl)lysine + 4-Methyl-2-oxopentanoate and [Dihydrolipoyllysine-residue (2-methylpropanoyl)transferase] S-(3-methylbutanoyl)dihydrolipoyllysine. 4-Methyl-2-oxopentanoate + Enzyme N6-(lipoyl)lysine <=> [Dihydrolipoyllysine-residue (2-methylpropanoyl)transferase] S-(3-methylbutanoyl)dihydrolipoyllysine + CO2 (R01702, EC 1.2.4.4). Catalysed by 2-oxoisovalerate dehydrogenase E1 component subunit alpha: BckdhA; 2-oxoisovalerate dehydrogenase E1 component subunit beta: BckdhB.
  L-Arginine <=> N(omega)-Hydroxyarginine. L-Arginine + Oxygen + NADPH + H+ <=> N(omega)-Hydroxyarginine + NADP+ + H2O (R00558, EC 1.14.13.39). Catalysed by nitric-oxide synthase, brain: NOS1 (105388815), Nos (105388816).
  N(omega)-Hydroxyarginine <=> Nitric oxide. NADPH + 2 N(omega)-Hydroxyarginine + 2 Oxygen + H+ <=> NADP+ + 2 Nitric oxide + 2 L-Citrulline + 2 H2O (R00111, EC 1.14.13.39). Catalysed by nitric-oxide synthase, brain: NOS1, Nos.
  4-Aminobutanoate <=> Homocarnosine. Homocarnosine + H2O <=> 4-Aminobutanoate + L-Histidine (R01992, EC 3.4.13.18). Catalysed by cytosolic nonspecific dipeptidase: Cndp2.
  D-Arginine <=> 5-Guanidino-2-oxopentanoate. D-Arginine + H2O + Oxygen <=> 5-Guanidino-2-oxopentanoate + Ammonia + Hydrogen peroxide (R02923, EC 1.4.3.3). Catalysed by D-amino-acid oxidase: Daao2.
  L-Citrulline <=> L-Arginine. 2 L-Arginine + 4 Oxygen + 3 NADPH + 3 H+ <=> 2 Nitric oxide + 2 L-Citrulline + 3 NADP+ + 4 H2O (R00557, EC 1.14.13.39). Catalysed by nitric-oxide synthase, brain: NOS1, Nos.
  Pyridoxal phosphate <=> Pyridoxamine phosphate. Pyridoxamine phosphate + H2O + Oxygen <=> Pyridoxal phosphate + Ammonia + Hydrogen peroxide (R00277, EC 1.4.3.5). Catalysed by pyridoxamine 5'-phosphate oxidase: Pnpo.
  Pyridoxamine phosphate <=> Pyridoxamine. ATP + Pyridoxamine <=> ADP + Pyridoxamine phosphate (R02493, EC 2.7.1.35). Catalysed by pyridoxine kinase: Pdxk.
  D-Gluconic acid <=> D-Glucono-1,5-lactone. D-Glucono-1,5-lactone + H2O <=> D-Gluconic acid (R01519, EC 3.1.1.17). Catalysed by gluconolactonase: LOC105381548.
  D-Glucono-1,5-lactone <=> D-Glucose. D-Glucose + Quinone <=> D-Glucono-1,5-lactone + Hydroquinone (R00305, EC 1.1.5.9). Catalysed by glucose 1-dehydrogenase (FAD, quinone): Gld (105385272), 105387932, 105388044, 105388055, 105388088.
  O-Phospho-L-serine <=> L-Cysteine. O-Phospho-L-serine + Hydrogen sulfide <=> L-Cysteine + Orthophosphate (R07274, EC 2.5.1.47). Catalysed by cysteine synthase: 105385950.
  Androstenedione <=> 5alpha-Androstane-3,17-dione. 5alpha-Androstane-3,17-dione + NADP+ <=> Androstenedione + NADPH + H+ (R10242, EC 1.3.1.22). Catalysed by 3-oxo-5-alpha-steroid 4-dehydrogenase 3 / polyprenol reductase: LOC105381317.
  Androsterone <=> Androsterone glucuronide. Androsterone + UDP-glucuronate <=> Androsterone glucuronide + UDP (R02478, EC 2.4.1.17). Catalysed by glucuronosyltransferase: 105380069, 105380880, Ugt2, 105383038, 105383040, 105383409, 105383937, 105388828, 105389450, 105389540, UGT46A2, 105391951, 105392894, 105393144, 105393312, 105393944, 105393950, UGT47A1, 119690826, 119691229, 119693312, 125489855.
  Estrone <=> Estradiol-17beta. Estradiol-17beta + NAD+ <=> Estrone + NADH + H+ (R02352, EC 1.1.1.62). Catalysed by 17beta-estradiol 17-dehydrogenase / very-long-chain 3-oxoacyl-CoA reductase: spidey (105386843); 17beta-estradiol 17-dehydrogenase / 3alpha(17beta)-hydroxysteroid dehydrogenase (NAD+) / 3-oxoacyl-[acyl-carrier protein] reductase alpha subunit: 105389890.
  Estriol <=> 16alpha-Hydroxyestrone. Estriol + NAD+ <=> 16alpha-Hydroxyestrone + NADH + H+ (R04681, EC 1.1.1.62). Catalysed by 17beta-estradiol 17-dehydrogenase / very-long-chain 3-oxoacyl-CoA reductase: spidey; 17beta-estradiol 17-dehydrogenase / 3alpha(17beta)-hydroxysteroid dehydrogenase (NAD+) / 3-oxoacyl-[acyl-carrier protein] reductase alpha subunit: 105389890.
  Estriol <=> 16alpha-Hydroxyestrone. Estriol + NADP+ <=> 16alpha-Hydroxyestrone + NADPH + H+ (R04682, EC 1.1.1.62). Catalysed by 17beta-estradiol 17-dehydrogenase / very-long-chain 3-oxoacyl-CoA reductase: spidey; 17beta-estradiol 17-dehydrogenase / 3alpha(17beta)-hydroxysteroid dehydrogenase (NAD+) / 3-oxoacyl-[acyl-carrier protein] reductase alpha subunit: 105389890.
  Estrone <=> Estradiol-17beta. Estradiol-17beta + NADP+ <=> Estrone + NADPH + H+ (R02353, EC 1.1.1.62). Catalysed by 17beta-estradiol 17-dehydrogenase / very-long-chain 3-oxoacyl-CoA reductase: spidey; 17beta-estradiol 17-dehydrogenase / 3alpha(17beta)-hydroxysteroid dehydrogenase (NAD+) / 3-oxoacyl-[acyl-carrier protein] reductase alpha subunit: 105389890.
  Thymidine <=> dTMP. ATP + Thymidine <=> ADP + dTMP (R01567, EC 2.7.1.145). Catalysed by deoxynucleoside kinase: 105393061, 119691472, 125488587.
  Thymidine <=> dTMP. dTMP + H2O <=> Thymidine + Orthophosphate (R01569, EC 3.1.3.5, 3.1.3.89). Catalysed by 5'-nucleotidase: LOC105389703, Nt5b; 5'-deoxynucleotidase: LOC105393358.
  HCO3- <=> CO2. HCO3- + H+ <=> CO2 + H2O (R10092, EC 4.2.1.1). Catalysed by carbonic anhydrase: CAH9 (105386592), 105387122, 105387389, 105387408, CAH3 (105387409), 105388491, 105388492, 105391769; carbonic anhydrase: CAHbeta (105381431).
  Starch <=> Dextrin. Starch <=> Dextrin + Maltose (R02112, EC 3.2.1.1). Catalysed by alpha-amylase: 105380329, 105380331, 105380365.
  Maltodextrin <=> Maltose. Maltodextrin + H2O <=> Maltose (R11262, EC 3.2.1.1). Catalysed by alpha-amylase: 105380329, 105380331, 105380365.
  Maltose <=> D-Glucose. Maltose + H2O <=> 2 D-Glucose (R00028, EC 3.2.1.20). Catalysed by alpha-glucosidase: 105385576, 105386630; lysosomal alpha-glucosidase: LOC125488486.
  S-Adenosyl-L-homocysteine <=> S-Adenosyl-L-methionine. S-Adenosyl-L-methionine + Glycine <=> S-Adenosyl-L-homocysteine + Sarcosine (R00367, EC 2.1.1.20). Catalysed by glycine N-methyltransferase: 105387574.
  6-Pyruvoyltetrahydropterin <=> 6-Lactoyl-5,6,7,8-tetrahydropterin. 6-Lactoyl-5,6,7,8-tetrahydropterin + NADP+ <=> 6-Pyruvoyltetrahydropterin + NADPH + H+ (R04285, EC 1.1.1.184, 1.1.1.21). Catalysed by aldehyde reductase: LOC105389975; carbonyl reductase 1: 105381161, 105382647, 105382918, 105384073, 105384527, 125490090.
  6-Lactoyl-5,6,7,8-tetrahydropterin <=> Tetrahydrobiopterin. Tetrahydrobiopterin + NADP+ <=> 6-Lactoyl-5,6,7,8-tetrahydropterin + NADPH + H+ (R01813, EC 1.1.1.153). Catalysed by sepiapterin reductase: Sptr.
  Tetrahydrobiopterin <=> Dihydrobiopterin. Dihydrobiopterin + NADH + H+ <=> Tetrahydrobiopterin + NAD+ (R01793, EC 1.5.1.34). Catalysed by dihydropteridine reductase: Dhpr (105383939).
  7,8-Dihydrobiopterin <=> Sepiapterin. 7,8-Dihydrobiopterin + NADP+ <=> Sepiapterin + NADPH + H+ (R02975, EC 1.1.1.153, 1.1.1.184). Catalysed by sepiapterin reductase: Sptr; carbonyl reductase 1: 105381161, 105382647, 105382918, 105384073, 105384527, 125490090.
  Tetrahydrobiopterin <=> Dihydrobiopterin. Dihydrobiopterin + NADPH + H+ <=> Tetrahydrobiopterin + NADP+ (R01794, EC 1.5.1.34). Catalysed by dihydropteridine reductase: Dhpr.
  Tetrahydrobiopterin <=> 4a-Hydroxytetrahydrobiopterin. L-Phenylalanine + Tetrahydrobiopterin + Oxygen <=> L-Tyrosine + 4a-Hydroxytetrahydrobiopterin (R07211, EC 1.14.16.1). Catalysed by phenylalanine-4-hydroxylase: PAH.
  4a-Hydroxytetrahydrobiopterin <=> Dihydrobiopterin. 4a-Hydroxytetrahydrobiopterin <=> Dihydrobiopterin + H2O (R04734, EC 4.2.1.96). Catalysed by 4a-hydroxytetrahydrobiopterin dehydratase: Pcd (105398349).
  Tetrahydrobiopterin <=> 4a-Hydroxytetrahydrobiopterin. L-Tyrosine + Tetrahydrobiopterin + Oxygen <=> 3,4-Dihydroxy-L-phenylalanine + 4a-Hydroxytetrahydrobiopterin (R07212, EC 1.14.16.2). Catalysed by tyrosine 3-monooxygenase: ple.
  Tetrahydrobiopterin <=> 4a-Hydroxytetrahydrobiopterin. L-Tryptophan + Tetrahydrobiopterin + Oxygen <=> 5-Hydroxy-L-tryptophan + 4a-Hydroxytetrahydrobiopterin (R07213, EC 1.14.16.4). Catalysed by tryptophan 5-monooxygenase: Trhn.
  Tetrahydrobiopterin <=> 6-(1'-Hydroxy-2'-oxopropyl)-tetrahydropterin. Tetrahydrobiopterin + NADP+ <=> 6-(1'-Hydroxy-2'-oxopropyl)-tetrahydropterin + NADPH + H+ (R11764, EC 1.1.1.21). Catalysed by aldehyde reductase: LOC105389975.
  6-(1'-Hydroxy-2'-oxopropyl)-tetrahydropterin <=> 6-Pyruvoyltetrahydropterin. 6-(1'-Hydroxy-2'-oxopropyl)-tetrahydropterin + NADP+ <=> 6-Pyruvoyltetrahydropterin + NADPH + H+ (R11763, EC 1.1.1.153). Catalysed by sepiapterin reductase: Sptr.
  Tetrahydrobiopterin <=> 7,8-Dihydrobiopterin. Tetrahydrobiopterin + NADP+ <=> 7,8-Dihydrobiopterin + NADPH + H+ (R11765, EC 1.5.1.3). Catalysed by dihydrofolate reductase: Dhfr.
  N-Acetylneuraminate <=> N-Acetyl-D-mannosamine. N-Acetylneuraminate <=> N-Acetyl-D-mannosamine + Pyruvate (R01811, EC 4.1.3.3). Catalysed by N-acetylneuraminate lyase: 105380730, 105381854, 119691183.
  Very-long-chain acyl-CoA <=> Very-long-chain trans-2,3-dehydroacyl-CoA. Very-long-chain acyl-CoA + NADP+ <=> Very-long-chain trans-2,3-dehydroacyl-CoA + NADPH + H+ (R10828, EC 1.3.1.93). Catalysed by very-long-chain enoyl-CoA reductase: Sc2 (105385206).
  Sphinganine <=> Sphinganine 1-phosphate. ATP + Sphinganine <=> ADP + Sphinganine 1-phosphate (R02976, EC 2.7.1.91). Catalysed by sphingosine kinase: LOC105392643.
  Sphinganine 1-phosphate <=> Ethanolamine phosphate. Sphinganine 1-phosphate <=> Ethanolamine phosphate + Hexadecanal (R02464, EC 4.1.2.27). Catalysed by sphinganine-1-phosphate aldolase: Sply.
  Ethanolamine phosphate <=> Acetaldehyde. Ethanolamine phosphate + H2O <=> Acetaldehyde + Ammonia + Orthophosphate (R00748, EC 4.2.3.2). Catalysed by ethanolamine-phosphate phospho-lyase: 105384463.
  Sphinganine <=> Sphinganine 1-phosphate. Sphinganine 1-phosphate + H2O <=> Sphinganine + Orthophosphate (R06520, EC 3.1.3.4). Catalysed by phospholipid phosphatase: LOC105387945, LOC105387947, LOC119690525, LOC119690559, LOC119690564; sphingosine-1-phosphate phosphatase 1: 105384976.
  N-Acylsphingosine <=> Sphingosine. Acyl-CoA + Sphingosine <=> CoA + N-Acylsphingosine (R01496, EC 2.3.1.291). Catalysed by sphingoid base N-palmitoyltransferase: 105391568.
  Sphingosine <=> Sphingosine 1-phosphate. Sphingosine 1-phosphate + H2O <=> Sphingosine + Orthophosphate (R06521, EC 3.1.3.4). Catalysed by phospholipid phosphatase: LOC105387945, LOC105387947, LOC119690525, LOC119690559, LOC119690564; sphingosine-1-phosphate phosphatase 1: 105384976.
  N-Acylsphingosine <=> Glucosylceramide. Glucosylceramide + H2O <=> D-Glucose + N-Acylsphingosine (R01498, EC 3.2.1.45). Catalysed by glucosylceramidase: 105390006, 105390576, 119693831, 119693832; non-lysosomal glucosylceramidase: LOC105388458 (105388458).
  N-Acylsphingosine <=> Sphingomyelin. Sphingomyelin + H2O <=> N-Acylsphingosine + Choline phosphate (R02541, EC 3.1.4.12). Catalysed by sphingomyelin phosphodiesterase: LOC105388042 (105388042), LOC105389189 (105389189).
  N-Acylsphingosine <=> Ceramide 1-phosphate. Ceramide 1-phosphate + H2O <=> N-Acylsphingosine + Orthophosphate (R06522, EC 3.1.3.4). Catalysed by phospholipid phosphatase: LOC105387945, LOC105387947, LOC119690525, LOC119690559, LOC119690564; sphingosine-1-phosphate phosphatase 1: 105384976.
  S-(Hydroxymethyl)glutathione <=> S-Formylglutathione. S-(Hydroxymethyl)glutathione + NAD+ <=> S-Formylglutathione + NADH + H+ (R06983, EC 1.1.1.284). Catalysed by S-(hydroxymethyl)glutathione dehydrogenase / alcohol dehydrogenase: Fdh.
  S-Formylglutathione <=> Formate. S-Formylglutathione + H2O <=> Formate + Glutathione (R00527, EC 3.1.2.12). Catalysed by S-formylglutathione hydrolase: 105398703.
  (GlcNAc)2 (Man)5 (Asn)1 <=> (GlcNAc)3 (Man)5 (Asn)1. UDP-N-acetyl-D-glucosamine + G00012 <=> UDP + G00013 (R05983, EC 2.4.1.101). Catalysed by alpha-1,3-mannosyl-glycoprotein beta-1,2-N-acetylglucosaminyltransferase: gly (105381303).
  gamma-L-Glutamyl-L-cysteine <=> 5-Oxoproline + L-Cysteine (R02743, EC 4.3.2.9). Catalysed by gamma-glutamylcyclotransferase: LOC105396775 (105396775), LOC105396923 (105396923), 105396942.
  5-Oxoproline <=> L-Glutamate. ATP + 5-Oxoproline + 2 H2O <=> ADP + Orthophosphate + L-Glutamate (R00251, EC 3.5.2.9). Catalysed by 5-oxoprolinase (ATP-hydrolysing): LOC105380787 (105380787).
  Propanoate <=> Propanoyl-CoA. ATP + Propanoate + CoA <=> AMP + Diphosphate + Propanoyl-CoA (R00925, EC 6.2.1.1, 6.2.1.17). Catalysed by acetyl-CoA synthetase: AcCoAS; propionyl-CoA synthetase: LOC119690838 (119690838).
  D-Tagatose 6-phosphate <=> D-Tagatose 1,6-bisphosphate. D-Tagatose 6-phosphate + ATP <=> D-Tagatose 1,6-bisphosphate + ADP (R03236, EC 2.7.1.11). Catalysed by 6-phosphofructokinase 1: Pfk.
  D-Tagatose 6-phosphate <=> D-Tagatose 1,6-bisphosphate. CTP + D-Tagatose 6-phosphate <=> CDP + D-Tagatose 1,6-bisphosphate (R03237, EC 2.7.1.11). Catalysed by 6-phosphofructokinase 1: Pfk.
  D-Tagatose 6-phosphate <=> D-Tagatose 1,6-bisphosphate. UTP + D-Tagatose 6-phosphate <=> UDP + D-Tagatose 1,6-bisphosphate (R03238, EC 2.7.1.11). Catalysed by 6-phosphofructokinase 1: Pfk.
  D-Tagatose 6-phosphate <=> D-Tagatose 1,6-bisphosphate. ITP + D-Tagatose 6-phosphate <=> IDP + D-Tagatose 1,6-bisphosphate (R03239, EC 2.7.1.11). Catalysed by 6-phosphofructokinase 1: Pfk.
  D-myo-Inositol 1,4,5-trisphosphate <=> 1D-myo-Inositol 1,4-bisphosphate. D-myo-Inositol 1,4,5-trisphosphate + H2O <=> 1D-myo-Inositol 1,4-bisphosphate + Orthophosphate (R03394, EC 3.1.3.56). Catalysed by inositol polyphosphate 5-phosphatase INPP5A: 5PtaseI; inositol polyphosphate 5-phosphatase INPP5J/K: 105387652.
  1D-myo-Inositol 1,4-bisphosphate <=> myo-Inositol 4-phosphate. 1D-myo-Inositol 1,4-bisphosphate + H2O <=> myo-Inositol 4-phosphate + Orthophosphate (R03393, EC 3.1.3.57). Catalysed by inositol polyphosphate 1-phosphatase: Ipp.
  myo-Inositol 4-phosphate <=> myo-Inositol. myo-Inositol 4-phosphate + H2O <=> myo-Inositol + Orthophosphate (R01186, EC 3.1.3.25). Catalysed by myo-inositol-1(or 4)-monophosphatase: LOC105390408.
  D-myo-Inositol 1,4,5-trisphosphate <=> 1D-myo-Inositol 1,3,4,5-tetrakisphosphate. 1D-myo-Inositol 1,3,4,5-tetrakisphosphate + H2O <=> D-myo-Inositol 1,4,5-trisphosphate + Orthophosphate (R03434, EC 3.1.3.62). Catalysed by multiple inositol-polyphosphate phosphatase / 2,3-bisphosphoglycerate 3-phosphatase: LOC105388809, LOC105388970, LOC119693619, LOC125490310, LOC125490319.
  1D-myo-Inositol 1,3,4,5-tetrakisphosphate <=> 1D-myo-Inositol 1,3,4-trisphosphate. ATP + 1D-myo-Inositol 1,3,4-trisphosphate <=> ADP + 1D-myo-Inositol 1,3,4,5-tetrakisphosphate (R03428, EC 2.7.1.159). Catalysed by inositol-1,3,4-trisphosphate 5/6-kinase / inositol-tetrakisphosphate 1-kinase: LOC105397344.
  D-myo-Inositol 1,4,5-trisphosphate <=> 1D-myo-Inositol 1,4,5,6-tetrakisphosphate. ATP + D-myo-Inositol 1,4,5-trisphosphate <=> ADP + 1D-myo-Inositol 1,4,5,6-tetrakisphosphate (R05800, EC 2.7.1.151). Catalysed by inositol-polyphosphate multikinase: Ipk2.
  1D-myo-Inositol 1,4,5,6-tetrakisphosphate <=> 1D-myo-Inositol 1,3,4,5,6-pentakisphosphate. ATP + 1D-myo-Inositol 1,4,5,6-tetrakisphosphate <=> ADP + 1D-myo-Inositol 1,3,4,5,6-pentakisphosphate (R05801, EC 2.7.1.151). Catalysed by inositol-polyphosphate multikinase: Ipk2.
  Glycerone <=> Glycerol. Glycerol + NAD+ <=> Glycerone + NADH + H+ (R01034, EC 1.1.1.6). Catalysed by glycerol dehydrogenase: 105396559.
  4-Aminobutyraldehyde <=> 4-Aminobutanoate. 4-Aminobutyraldehyde + NADP+ + H2O <=> 4-Aminobutanoate + NADPH + H+ (R01986, EC 1.2.1.3). Catalysed by aldehyde dehydrogenase (NAD+): 105382838, Aldh; aldehyde dehydrogenase family 7 member A1: Aldh7A1.
  4-Aminobutyraldehyde <=> 4-Aminobutanoate. 4-Aminobutyraldehyde + NAD+ + H2O <=> 4-Aminobutanoate + NADH + H+ (R02549, EC 1.2.1.3). Catalysed by aldehyde dehydrogenase (NAD+): 105382838, Aldh; aldehyde dehydrogenase family 7 member A1: Aldh7A1.
  Putrescine <=> N-Acetylputrescine. Acetyl-CoA + Putrescine <=> CoA + N-Acetylputrescine (R01154, EC 2.3.1.57). Catalysed by diamine N-acetyltransferase: 105385292.
  Spermidine <=> Spermine. S-Adenosylmethioninamine + Spermidine <=> 5'-Methylthioadenosine + Spermine (R02869, EC 2.5.1.22). Catalysed by spermine synthase: Sms (105390261).
  5-Hydroxy-N-formylkynurenine <=> 5-Hydroxykynurenine. 5-Hydroxy-N-formylkynurenine + H2O <=> 5-Hydroxykynurenine + Formate (R04911, EC 3.5.1.9). Catalysed by arylformamidase: 105386122.
  3,4-Dihydroxymandelaldehyde <=> 3,4-Dihydroxyphenylethyleneglycol. 3,4-Dihydroxyphenylethyleneglycol + NAD+ <=> 3,4-Dihydroxymandelaldehyde + NADH + H+ (R04880, EC 1.1.1.1). Catalysed by S-(hydroxymethyl)glutathione dehydrogenase / alcohol dehydrogenase: Fdh.
  L-Glutamate 5-semialdehyde <=> L-Glutamate. L-Glutamate 5-semialdehyde + NAD+ + H2O <=> L-Glutamate + NADH + H+ (R00245, EC 1.2.1.88). Catalysed by 1-pyrroline-5-carboxylate dehydrogenase: P5CDh1.
  3'-Phosphoadenylyl sulfate <=> Adenylyl sulfate. 3'-Phosphoadenylyl sulfate + H2O <=> Adenylyl sulfate + Orthophosphate (R00508, EC 3.1.3.7). Catalysed by 3'(2'), 5'-bisphosphate nucleotidase: 105382380; Golgi-resident PAP phosphatase: 105396700.
  D-Galactose <=> Galactitol. D-Galactose + NADH + H+ <=> Galactitol + NAD+ (R01093, EC 1.1.1.21). Catalysed by aldehyde reductase: LOC105389975.
  D-Galactose <=> Galactitol. D-Galactose + NADPH + H+ <=> Galactitol + NADP+ (R01095, EC 1.1.1.21). Catalysed by aldehyde reductase: LOC105389975.
  Lactose <=> alpha-D-Glucose + D-Galactose. Lactose + H2O <=> alpha-D-Glucose + D-Galactose (R01678, EC 3.2.1.23). Catalysed by beta-galactosidase: LOC105382026.
  1-Alkyl-2-acylglycerol <=> 1-Alkyl-2-acylglycerophosphoethanolamine. CDP-ethanolamine + 1-Alkyl-2-acylglycerol <=> CMP + 1-Alkyl-2-acylglycerophosphoethanolamine (R06364, EC 2.7.8.1). Catalysed by ethanolaminephosphotransferase: 105383246, 119691646; choline/ethanolamine phosphotransferase: bbc.
  sn-Glycerol 3-phosphate <=> Glycerone phosphate. sn-Glycerol 3-phosphate + NAD+ <=> Glycerone phosphate + NADH + H+ (R00842, EC 1.1.1.8). Catalysed by glycerol-3-phosphate dehydrogenase (NAD+): Gpdh1 (105387922).
  sn-Glycerol 3-phosphate <=> Glycerol. ATP + Glycerol <=> ADP + sn-Glycerol 3-phosphate (R00847, EC 2.7.1.30). Catalysed by glycerol kinase: Gk-2 (105391204), Gk2 (105392634), Gk1 (105396726).
